# Glycerophospholipid metabolism - Streptomyces sp. N50
KEGG pathway strk00564
Organism: Streptomyces sp. N50 (Prokaryotes > Bacteria > Actinomycetota > Streptomyces)
The steps and any description are KEGG's general ones. This genome's genes are matched to them by orthology.
Only part of this genome's gene assignments is listed here.
Class: Metabolism > Lipid metabolism

Phosphatidylcholine (PC) biosynthesis, PE => PC (module M00091, complete in this genome):
Step 1: Phosphatidylethanolamine => Phosphatidyl-N-methylethanolamine. S-Adenosyl-L-methionine + Phosphatidylethanolamine <=> S-Adenosyl-L-homocysteine + Phosphatidyl-N-methylethanolamine (R02056, EC 2.1.1.17). Catalysed by phosphatidylethanolamine/phosphatidyl-N-methylethanolamine N-methyltransferase: R2B38_46515.
Step 2: Phosphatidyl-N-methylethanolamine => Phosphatidyl-N-dimethylethanolamine. S-Adenosyl-L-methionine + Phosphatidyl-N-methylethanolamine <=> S-Adenosyl-L-homocysteine + Phosphatidyl-N-dimethylethanolamine (R03424, EC 2.1.1.71). Catalysed by phosphatidylethanolamine/phosphatidyl-N-methylethanolamine N-methyltransferase: R2B38_46515.
Step 3: Phosphatidyl-N-dimethylethanolamine => Phosphatidylcholine. S-Adenosyl-L-methionine + Phosphatidyl-N-dimethylethanolamine <=> S-Adenosyl-L-homocysteine + Phosphatidylcholine (R01320, EC 2.1.1.71). Catalysed by phosphatidylethanolamine/phosphatidyl-N-methylethanolamine N-methyltransferase: R2B38_46515.

Further reactions:
- Ethanolamine <=> Acetaldehyde. Ethanolamine <=> Acetaldehyde + Ammonia (R00749, EC 4.3.1.7). Catalysed by ethanolamine ammonia-lyase small subunit: eutC (R2B38_21810).
- CDP-diacylglycerol => Phosphatidylglycerophosphate. CDP-diacylglycerol + sn-Glycerol 3-phosphate <=> CMP + Phosphatidylglycerophosphate (R01801, EC 2.7.8.5). Catalysed by CDP-diacylglycerol---glycerol-3-phosphate 3-phosphatidyltransferase: pgsA (R2B38_31260).

Modules complete in this genome:
- Phosphatidylcholine (PC) biosynthesis, PE => PC (M00091)
